Path2Models BMID000000141287: Fatty acid degradation
Organism: Chlamydophila pneumoniae CWL029
1 reaction and 1 gene.
The model assigns no subsystems; reactions are grouped by the KEGG pathway of their KEGG reaction, so a group may be only a fragment of its pathway. Arrows are two-way because the pipeline did not curate directions.

reaction | equation | compartment | EC | gene rule | PMID
MNXR59248_i: Long-chain-fatty-acid:[acyl-carrier-protein] ligase (AMP-forming) | ATP + oleate + holo-[acyl-carrier protein] ⇌ diphosphate(3-) + AMP + acyl-[acyl-carrier protein] | intracellular | 6.2.1.20 | MetaCyc_GHEY_963_MONOMER | -